One subsystem of 1491.662 (emmamglass/PATHGENN), a genome-scale metabolic model of Clostridium botulinum: 4 reactions and 5 genes.
The model file names no subsystems; reactions are grouped by the subsystem or pathway that their identifiers have in BiGG, VMH, KEGG or MetaCyc, so a group may be only a fragment of its pathway.
Gene identifiers with a prefix, such as rtg:NCTC13098_06494, appear to be sequence matches in KEGG and can belong to other species.

reaction | equation | compartment | EC | gene rule | PMID
Acetyl-Coa:Phosphate Acetyltransferase | Phosphate + Acetyl-CoA <=> Acetylphosphate + CoA | cytosol | 2.3.1.8 | rtg:NCTC13098_06494 or cby:CLM_2754 or cdrk:B9W14_22515 | -
Acetate Kinase (Ec:2.7.2.1) | ATP + Acetate <=> ADP + Acetylphosphate | cytosol | 2.7.2.1, 2.7.2.15 | cby:CLM_2753 | -
3-Sulfino-L-alanine carboxy-lyase | H+ + 3-Sulfinoalanine => Hypotaurine + CO2 | cytosol | 4.1.1.15, 4.1.1.29 | cbo:CBO1917 | -
3-Sulfo-L-Alanine Carboxy-Lyase (Taurine-Forming) | H+ + L-Cysteate => Taurine + CO2 | cytosol | 4.1.1.-, 4.1.1.15, 4.1.1.29 | cbo:CBO1917 | -

Genes: rtg:NCTC13098_06494, cby:CLM_2754, cdrk:B9W14_22515, cbo:CBO1917, cby:CLM_2753

Subsystem: Taurine and hypotaurine metabolism